One subsystem of Lactobacillus paracasei subsp. paracasei Lpp126 (Tjmoutinho/Lactobacillus), a genome-scale metabolic model of Lacticaseibacillus paracasei subsp. paracasei Lpp126: 17 reactions and 29 genes.
The model file names no subsystems; reactions are grouped by the subsystem or pathway that their identifiers have in BiGG, VMH, KEGG or MetaCyc, so a group may be only a fragment of its pathway.

1. ATP:D-ribose 5-phosphotransferase, EC 2.7.1.15
   ATP + D-Ribose ⇌ ADP + H+ + ribose-5-phosphate  (cytosol)
   Genes: 1256206_._3_._peg_._2321

2. ATP:D-ribose-5-phosphate diphosphotransferase, EC 2.7.6.1
   ATP + ribose-5-phosphate ⇌ AMP + H+ + PRPP  (cytosol)
   Genes: 1256206_._3_._peg_._1262

3. Sedoheptulose-7-phosphate:D-glyceraldehyde-3-phosphate glycolaldehyde transferase, EC 2.2.1.1
   Glyceraldehyde3-phosphate + Sedoheptulose7-phosphate ⇌ ribose-5-phosphate + D-Xylulose5-phosphate  (cytosol)
   Genes: 1256206_._3_._peg_._1876 or 1256206_._3_._peg_._1877

4. D-Ribose 1,5-phosphomutase, EC 5.4.2.2, 5.4.2.7
   Ribose 1-phosphate ⇌ ribose-5-phosphate  (cytosol)
   Genes: 1256206_._3_._peg_._101 or (1256206_._3_._peg_._2085 or 1256206_._3_._peg_._2796)

5. D-Ribulose-5-phosphate 3-epimerase, EC 5.1.3.1
   D-Ribulose5-phosphate ⇌ D-Xylulose5-phosphate  (cytosol)
   Genes: 1256206_._3_._peg_._1382 or 1256206_._3_._peg_._2348

6. D-Xylulose 5-phosphate D-glyceraldehyde-3-phosphate-lyase (adding phosphate; acetyl-phosphate-forming), EC 4.1.2.22, 4.1.2.9
   Phosphate + D-Xylulose5-phosphate → H2O + Glyceraldehyde3-phosphate + Acetylphosphate  (cytosol)
   Genes: 1256206_._3_._peg_._2854 or 1256206_._3_._peg_._594

7. 2-dehydro-3-deoxy-D-gluconate-6-phosphate D-glyceraldehyde-3-phosphate-lyase, EC 4.1.2.-, 4.1.2.14
   2-Keto-3-deoxy-6-phosphogluconate ⇌ Pyruvate + Glyceraldehyde3-phosphate  (cytosol)
   Genes: (1256206_._3_._peg_._1572 or 1256206_._3_._peg_._2218 or 1256206_._3_._peg_._361 or 1256206_._3_._peg_._362) and 1256206_._3_._peg_._1572

8. sedoheptulose-7-phosphate:D-glyceraldehyde-3-phosphate glyceronetransferase, EC 2.2.1.2
   Glyceraldehyde3-phosphate + Sedoheptulose7-phosphate ⇌ D-fructose-6-phosphate + D-Erythrose4-phosphate  (cytosol)
   Genes: 1256206_._3_._peg_._1872 or 1256206_._3_._peg_._699

9. 2-deoxy-D-ribose-5-phosphate acetaldehyde-lyase (D-glyceraldehyde-3-phosphate-forming), EC 4.1.2.4
   deoxyribose-5-phosphate ⇌ Acetaldehyde + Glyceraldehyde3-phosphate  (cytosol)
   Genes: 1256206_._3_._peg_._2049 or 1256206_._3_._peg_._2050

10. ATP:2-dehydro-3-deoxy-D-gluconate 6-phosphotransferase, EC 2.7.1.178, 2.7.1.45
   ATP + 2-keto-3-deoxygluconate ⇌ ADP + H+ + 2-Keto-3-deoxy-6-phosphogluconate  (cytosol)
   Genes: 1256206_._3_._peg_._149 or 1256206_._3_._peg_._641 or 1256206_._3_._peg_._817

11. ATP:(R)-glycerate 2-phosphotransferase, EC 2.7.1.-, 2.7.1.165, 2.7.1.31
   ATP + Glycerate ⇌ ADP + H+ + 2-Phospho-D-glycerate  (cytosol)
   Genes: 1256206_._3_._peg_._2012

12. 2-Deoxy-D-ribose 1-phosphate 1,5-phosphomutase, EC 5.4.2.7
   deoxyribose-1-phosphate ⇌ deoxyribose-5-phosphate  (cytosol)
   Genes: 1256206_._3_._peg_._101

13. Deoxyribokinase, EC 2.7.1.15
   ADP + H+ + deoxyribose-5-phosphate ⇌ ATP + Thyminose  (cytosol)
   Genes: 1256206_._3_._peg_._2321

14. ATP:D-Gluconate 6-phosphotransferase, EC 2.7.1.12
   ATP + GLCN ⇌ ADP + H+ + 6-Phospho-D-gluconate  (cytosol)
   Genes: 1256206_._3_._peg_._1651 or 1256206_._3_._peg_._1651

15. 6-Phospho-D-gluconate:NADP+ 2-oxidoreductase (decarboxylating), EC 1.1.1.351, 1.1.1.44
   NADP + 6-Phospho-D-gluconate → NADPH + CO2 + D-Ribulose5-phosphate  (cytosol)
   Genes: 1256206_._3_._peg_._1650 or 1256206_._3_._peg_._351 or 1256206_._3_._peg_._847

16. beta-D-Glucose-6-phosphate:NADP+ 1-oxoreductase, EC 1.1.1.49
   NADP + beta-D-Glucose 6-phosphate ⇌ NADPH + H+ + 6-phospho-D-glucono-1-5-lactone  (cytosol)
   Genes: 1256206_._3_._peg_._94

17. 6-Phospho-D-glucono-1,5-lactone lactonohydrolase, EC 3.1.1.31
   H2O + 6-phospho-D-glucono-1-5-lactone → H+ + 6-Phospho-D-gluconate  (cytosol)
   Genes: 1256206_._3_._peg_._1881

Subsystem: Pentose phosphate pathway